Purine catabolism in Enterococcus faecalis B1734
Subsystem of AGORA2 Enterococcus faecalis B1734, a genome-scale metabolic model of Enterococcus faecalis B1734, version 2.01. It holds 12 reactions and 12 genes.

1. 5aizc decarboxylase (5AIZCDC), EC 4.1.1.21
   5-amino-1-(5-phospho-D-ribosyl)imidazole-4-carboxylate + proton => 5-amino-1-(5-phospho-D-ribosyl)imidazole + Carbon dioxide  (cytosol)
   Genes: (S9K_RS12785 and (S9K_RS12780 or S9K_RS15295)) or (S9K_RS15295 or S9K_RS12780) or S9K_RS12785

2. Adenosine Deaminase (ADA), EC 3.5.4.4
   Adenosine + Water + proton => Inosine + Ammonium  (cytosol)
   Genes: S9K_RS04920

3. Purine-Nucleoside Phosphorylase (Inosine) (PUNP5), EC 2.4.2.1, 2.4.2.15
   Inosine + hydrogenphosphate <=> Hypoxanthine + alpha-D-Ribose 1-phosphate  (cytosol)
   Genes: S9K_RS04985 or S9K_RS04980

4. Purine-Nucleoside Phosphorylase (Deoxyinosine) (PUNP6), EC 2.4.2.1, 2.4.2.4
   Deoxyinosine + hydrogenphosphate <=> 2-Deoxy-D-ribose 1-phosphate + Hypoxanthine  (cytosol)
   Genes: S9K_RS04985 or S9K_RS04980

5. Purine-Nucleoside Phosphorylase (Deoxyadenosine) (PUNP2), EC 2.4.2.1
   2-deoxyadenosine + hydrogenphosphate <=> 2-Deoxy-D-ribose 1-phosphate + Adenine  (cytosol)
   Genes: S9K_RS04985 or S9K_RS04980

6. Purine-Nucleoside Phosphorylase (Deoxyguanosine) (PUNP4), EC 2.4.2.1, 2.4.2.4
   Deoxyguanosine + hydrogenphosphate <=> 2-Deoxy-D-ribose 1-phosphate + Guanine  (cytosol)
   Genes: S9K_RS04985 or S9K_RS04980

7. Purine-Nucleoside Phosphorylase (Guanosine) (PUNP3), EC 2.4.2.1, 2.4.2.15
   Guanosine + hydrogenphosphate <=> Guanine + alpha-D-Ribose 1-phosphate  (cytosol)
   Genes: S9K_RS04980 or S9K_RS04985

8. adenosine hydrolase (ADNUC), EC 3.2.2.8
   Adenosine + Water => Adenine + D-ribose  (cytosol)
   Genes: S9K_RS13405

9. allantoinase (ALLTN), EC 3.5.2.5
   Allantoin + Water => allantoate + proton  (cytosol)
   Genes: S9K_RS18460

10. 5-Nucleotidase (IMP) (NTD11), EC 3.1.3.5, 3.1.3.99
   Water + IMP => Inosine + hydrogenphosphate  (cytosol)
   Genes: S9K_RS04610

11. xanthine phosphoribosyltransferase (XPPT), EC 2.4.2.22, 2.4.2.8
   5-Phospho-alpha-D-ribose 1-diphosphate + Xanthine => Diphosphate + Xanthosine 5-phosphate  (cytosol)
   Genes: S9K_RS05340 or S9K_RS15310

12. Xanthine:NAD+ Oxidoreductase (r0502), EC 1.17.1.4
   Water + Nicotinamide adenine dinucleotide + Xanthine => proton + Nicotinamide adenine dinucleotide - reduced + Urate  (cytosol)
   Genes: S9K_RS16105 and unknown gene and S9K_RS16105

Genes: S9K_RS12785, S9K_RS12780, S9K_RS15295, S9K_RS04920, S9K_RS13405, S9K_RS18460, S9K_RS04610, S9K_RS04985, S9K_RS04980, S9K_RS05340, S9K_RS15310, S9K_RS16105